A KEGG organism pathway
Organism: Erysipelothrix larvae (Prokaryotes > Bacteria > other Bacillota > Erysipelothrix)
Projected from a reference pathway through KEGG orthologs, so not all of it need apply to this organism.

[Reaction sequence 1]
Step 1: D-Fructose 6-phosphate => D-Glucosamine 6-phosphate. L-Glutamine + D-Fructose 6-phosphate <=> L-Glutamate + D-Glucosamine 6-phosphate (R00768, EC 2.6.1.16). Catalysed by glutamine---fructose-6-phosphate transaminase (isomerizing): AOC36_03775.
Step 2: D-Glucosamine 6-phosphate => alpha-D-Glucosamine 1-phosphate. alpha-D-Glucosamine 1-phosphate <=> D-Glucosamine 6-phosphate (R02060, EC 5.4.2.10). Catalysed by phosphoglucosamine mutase: AOC36_01905.
Step 3: alpha-D-Glucosamine 1-phosphate => N-Acetyl-alpha-D-glucosamine 1-phosphate. Acetyl-CoA + alpha-D-Glucosamine 1-phosphate <=> CoA + N-Acetyl-alpha-D-glucosamine 1-phosphate (R05332, EC 2.3.1.157). Catalysed by bifunctional UDP-N-acetylglucosamine pyrophosphorylase / glucosamine-1-phosphate N-acetyltransferase: glmU (AOC36_00205).
Step 4: N-Acetyl-alpha-D-glucosamine 1-phosphate => UDP-N-acetyl-alpha-D-glucosamine. UTP + N-Acetyl-alpha-D-glucosamine 1-phosphate <=> Diphosphate + UDP-N-acetyl-alpha-D-glucosamine (R00416, EC 2.7.7.23). Catalysed by bifunctional UDP-N-acetylglucosamine pyrophosphorylase / glucosamine-1-phosphate N-acetyltransferase: glmU.
Step 5: UDP-N-acetyl-alpha-D-glucosamine => UDP-N-acetyl-3-(1-carboxyvinyl)-D-glucosamine. Phosphoenolpyruvate + UDP-N-acetyl-alpha-D-glucosamine <=> UDP-N-acetyl-3-(1-carboxyvinyl)-D-glucosamine + Orthophosphate (R00660, EC 2.5.1.7). Catalysed by UDP-N-acetylglucosamine 1-carboxyvinyltransferase: AOC36_11225.
Step 6: UDP-N-acetyl-3-(1-carboxyvinyl)-D-glucosamine => UDP-N-acetylmuramate. UDP-N-acetylmuramate + NAD+ <=> UDP-N-acetyl-3-(1-carboxyvinyl)-D-glucosamine + NADH + H+ (R03191, EC 1.3.1.98). Catalysed by UDP-N-acetylmuramate dehydrogenase: AOC36_05725. Alternatively: UDP-N-acetylmuramate + NADP+ <=> UDP-N-acetyl-3-(1-carboxyvinyl)-D-glucosamine + NADPH + H+ (R03192, EC 1.3.1.98). Catalysed by UDP-N-acetylmuramate dehydrogenase: AOC36_05725.

[Reaction sequence 2]
Step 1: D-Glucose 1-phosphate => dTDP-glucose. dTTP + D-Glucose 1-phosphate <=> Diphosphate + dTDP-glucose (R02328, EC 2.7.7.24). Catalysed by glucose-1-phosphate thymidylyltransferase: AOC36_08470.
Step 2: dTDP-glucose => dTDP-4-oxo-6-deoxy-D-glucose. dTDP-glucose <=> dTDP-4-oxo-6-deoxy-D-glucose + H2O (R06513, EC 4.2.1.46). Catalysed by dTDP-glucose 4,6-dehydratase: AOC36_08460.
Step 3: dTDP-4-oxo-6-deoxy-D-glucose <=> dTDP-4-dehydro-beta-L-rhamnose (R06514, EC 5.1.3.13). Catalysed by dTDP-4-dehydrorhamnose 3,5-epimerase: AOC36_08465.
Step 4: dTDP-4-dehydro-beta-L-rhamnose => dTDP-L-rhamnose. dTDP-L-rhamnose + NADP+ <=> dTDP-4-dehydro-beta-L-rhamnose + NADPH + H+ (R02777, EC 1.1.1.133). Catalysed by dTDP-4-dehydrorhamnose reductase: AOC36_08455.

[Reaction sequence 3]
Step 1: UDP-N-acetyl-alpha-D-glucosamine => UDP-2-acetamido-2,6-dideoxy-beta-L-arabino-hexos-4-ulose. UDP-N-acetyl-alpha-D-glucosamine <=> UDP-2-acetamido-2,6-dideoxy-beta-L-arabino-hexos-4-ulose + H2O (R09697, EC 4.2.1.115). Catalysed by UDP-N-acetylglucosamine 4,6-dehydratase: AOC36_02520, AOC36_08485.
Step 2: UDP-2-acetamido-2,6-dideoxy-beta-L-arabino-hexos-4-ulose <=> UDP-2-acetamido-2,6-dideoxy-beta-L-lyxo-4-hexulose (R12553, EC 1.1.1.367). Catalysed by UDP-2-acetamido-2,6-beta-L-arabino-hexul-4-ose reductase: AOC36_02525.
Step 3: UDP-2-acetamido-2,6-dideoxy-beta-L-lyxo-4-hexulose => UDP-2-acetamido-2,6-dideoxy-beta-L-talose. UDP-2-acetamido-2,6-dideoxy-beta-L-lyxo-4-hexulose + NADPH + H+ <=> UDP-2-acetamido-2,6-dideoxy-beta-L-talose + NADP+ (R12552, EC 1.1.1.367). Catalysed by UDP-2-acetamido-2,6-beta-L-arabino-hexul-4-ose reductase: AOC36_02525.
Step 4: UDP-2-acetamido-2,6-dideoxy-beta-L-talose <=> UDP-N-acetyl-beta-L-fucosamine (R10676, EC 5.1.3.28). Catalysed by UDP-N-acetyl-L-fucosamine synthase: AOC36_02530.

[Reaction sequence 4]
Step 1: UDP-glucose => UDP-glucuronate. UDP-glucose + H2O + 2 NAD+ <=> UDP-glucuronate + 2 NADH + 2 H+ (R00286, EC 1.1.1.22). Catalysed by UDPglucose 6-dehydrogenase: AOC36_08405.
Step 2: UDP-glucuronate <=> UDP-D-galacturonate (R01385, EC 5.1.3.6). Catalysed by UDP-glucuronate 4-epimerase: AOC36_08410.

[Reaction sequence 5]
Step 1: UDP-N-acetyl-alpha-D-glucosamine <=> UDP-N-acetyl-D-mannosamine (R00420, EC 5.1.3.14). Catalysed by UDP-N-acetylglucosamine 2-epimerase (non-hydrolysing): AOC36_01355, AOC36_08630, AOC36_08710.
Step 2: UDP-N-acetyl-D-mannosamine => UDP-N-acetyl-D-mannosaminouronate. UDP-N-acetyl-D-mannosamine + 2 NAD+ + H2O <=> UDP-N-acetyl-D-mannosaminouronate + 2 NADH + 2 H+ (R03317, EC 1.1.1.336). Catalysed by UDP-N-acetyl-D-mannosaminuronic acid dehydrogenase: AOC36_01340, AOC36_08635, AOC36_08715.

[Reaction sequence 6]
Step 1: UDP-glucose <=> UDP-alpha-D-galactose (R00291, EC 5.1.3.2). Catalysed by UDP-glucose 4-epimerase: AOC36_02640.
Step 2: UDP-alpha-D-galactose <=> UDP-alpha-D-galactofuranose (R00505, EC 5.4.99.9). Catalysed by UDP-galactopyranose mutase: AOC36_08435.

[Reaction sequence 7 (genes listed for only part of it)]
Step 1: alpha-D-Glucose => alpha-D-Glucose 6-phosphate. ATP + alpha-D-Glucose <=> ADP + alpha-D-Glucose 6-phosphate (R01786, EC 2.7.1.2). Catalysed by glucokinase: AOC36_05305.
Step 2: alpha-D-Glucose 6-phosphate => D-Glucose 1-phosphate. D-Glucose 1-phosphate <=> alpha-D-Glucose 6-phosphate (R00959, EC 5.4.2.2). Catalysed by phosphoglucomutase: AOC36_10880.
Step 3: D-Glucose 1-phosphate => UDP-glucose. Reaction R00289. No gene is listed for this step.

[Further reactions]
* 1,6-Anhydro-N-acetyl-beta-muramate => N-Acetylmuramic acid 6-phosphate. ATP + 1,6-Anhydro-N-acetyl-beta-muramate + H2O <=> ADP + N-Acetylmuramic acid 6-phosphate (R12755, EC 2.7.1.170). Catalysed by anhydro-N-acetylmuramic acid kinase: AOC36_03285.
* dTDP-4-amino-4,6-dideoxy-D-galactose => dTDP-4-acetamido-4,6-dideoxy-alpha-D-galactose. Acetyl-CoA + dTDP-4-amino-4,6-dideoxy-D-galactose <=> CoA + dTDP-4-acetamido-4,6-dideoxy-alpha-D-galactose (R10142, EC 2.3.1.210). Catalysed by dTDP-4-amino-4,6-dideoxy-D-galactose acyltransferase: AOC36_08660.
* alpha-D-Galactose => alpha-D-Galactose 1-phosphate. ATP + alpha-D-Galactose <=> ADP + alpha-D-Galactose 1-phosphate (R01092, EC 2.7.1.6). Catalysed by galactokinase: AOC36_07200.
* D-Glucose 1-phosphate => ADP-glucose. ATP + D-Glucose 1-phosphate <=> Diphosphate + ADP-glucose (R00948, EC 2.7.7.27). Catalysed by glucose-1-phosphate adenylyltransferase: glgC (AOC36_00560), AOC36_00565.
* alpha-D-Glucose 6-phosphate <=> D-Fructose 6-phosphate (R13199, EC 5.3.1.9). Catalysed by glucose-6-phosphate isomerase: AOC36_01780.
* UDP-L-arabinose <=> UDP-L-arabinofuranose (R09009, EC 5.4.99.9). Catalysed by UDP-galactopyranose mutase: AOC36_08435.
* D-Fructose => D-Fructose 6-phosphate. ATP + D-Fructose <=> ADP + D-Fructose 6-phosphate (R00760, EC 2.7.1.4). Catalysed by fructokinase: AOC36_02970.

The pathway described above: Biosynthesis of nucleotide sugars - Erysipelothrix larvae
KEGG pathway erl01250
Class: Pathway map

[Modules complete in this genome]
* dTDP-L-Rha biosynthesis, Glc-1P => dTDP-L-Rha (M00793)
* UDP-L-FucNAc biosynthesis, UDP-GlcNAc => UDP-L-FucNAc (M00923)
* UDP-GlcNAc biosynthesis, prokaryotes, Fru-6P => UDP-GlcNAc (M00909)
* UDP-MurNAc biosynthesis, Fru-6P => UDP-MurNAc (M00995)
* UDP-GlcA/GalA biosynthesis, UDP-Glc => UDP-GlcA => UDP-GalA (M00999)
* UDP-ManNAcA biosynthesis, UDP-GlcNAc => UDP-ManNAcA (M01014)
* UDP-Galf biosynthesis, UDP-Glc => UDP-Galf (M01004)
